A KEGG organism pathway
Organism: Mycoplasma capricolum subsp. capripneumoniae 9231-Abomsa (Prokaryotes > Bacteria > Mycoplasmatota > Mycoplasma)
The steps and any description are KEGG's general ones. This genome's genes are matched to them by orthology.

Reaction sequence 1
1. Acetyl-CoA <=> Acetyl phosphate. Acetyl-CoA + Orthophosphate <=> CoA + Acetyl phosphate (R00230, EC 2.3.1.8). Catalysed by phosphate acetyltransferase: pta (MCCP01_0285).
2. Acetyl phosphate <=> Acetate. ATP + Acetate <=> ADP + Acetyl phosphate (R00315, EC 2.7.2.1). Catalysed by acetate kinase: ackA (MCCP01_0286).

Reaction sequence 2 (genes listed for only part of it)
1. CO2 + D-Ribulose 1,5-bisphosphate => 3-Phospho-D-glycerate. Reaction R00024. No gene is listed for this step.
2. 3-Phospho-D-glycerate <=> 3-Phospho-D-glyceroyl phosphate. ATP + 3-Phospho-D-glycerate <=> ADP + 3-Phospho-D-glyceroyl phosphate (R01512, EC 2.7.2.3). Catalysed by phosphoglycerate kinase: pgk (MCCP01_0727).
3. 3-Phospho-D-glyceroyl phosphate <=> D-Glyceraldehyde 3-phosphate. D-Glyceraldehyde 3-phosphate + Orthophosphate + NAD+ <=> 3-Phospho-D-glyceroyl phosphate + NADH + H+ (R01061, EC 1.2.1.12). Catalysed by glyceraldehyde 3-phosphate dehydrogenase (phosphorylating): gapA (MCCP01_0728).
4. D-Glyceraldehyde 3-phosphate <=> Glycerone phosphate (R01015, EC 5.3.1.1). Catalysed by triosephosphate isomerase (TIM): tpiA (MCCP01_0847).
5. D-Glyceraldehyde 3-phosphate + Glycerone phosphate <=> D-Fructose 1,6-bisphosphate. D-Fructose 1,6-bisphosphate <=> Glycerone phosphate + D-Glyceraldehyde 3-phosphate (R01068, EC 4.1.2.13). Catalysed by fructose-bisphosphate aldolase, class II: fba (MCCP01_0163).
6. D-Fructose 1,6-bisphosphate => D-Fructose 6-phosphate. Reaction R00762. No gene is listed for this step.
7. D-Fructose 6-phosphate + D-Glyceraldehyde 3-phosphate <=> D-Erythrose 4-phosphate + D-Xylulose 5-phosphate (R01067, EC 2.2.1.1). Catalysed by transketolase: tkt (MCCP01_0684).
8. D-Erythrose 4-phosphate + Glycerone phosphate => Sedoheptulose 1,7-bisphosphate. Sedoheptulose 1,7-bisphosphate <=> Glycerone phosphate + D-Erythrose 4-phosphate (R01829, EC 4.1.2.13). Catalysed by fructose-bisphosphate aldolase, class II: fba.
9. From the product of step 7: D-Erythrose 4-phosphate + D-Fructose 6-phosphate <=> Sedoheptulose 7-phosphate + D-Glyceraldehyde 3-phosphate. Reaction R08575. No gene is listed for this step.
10. From the product of step 8: Sedoheptulose 1,7-bisphosphate => Sedoheptulose 7-phosphate. Reaction R01845. No gene is listed for this step.
11. Sedoheptulose 7-phosphate + D-Glyceraldehyde 3-phosphate <=> D-Ribose 5-phosphate + D-Xylulose 5-phosphate (R01641, EC 2.2.1.1). Catalysed by transketolase: tkt.
12. D-Ribose 5-phosphate <=> D-Ribulose 5-phosphate (R01056, EC 5.3.1.6). Catalysed by ribose 5-phosphate isomerase B: rpiB (MCCP01_0093).
13. From the product of step 11: D-Xylulose 5-phosphate <=> D-Ribulose 5-phosphate. D-Ribulose 5-phosphate <=> D-Xylulose 5-phosphate (R01529, EC 5.1.3.1). Catalysed by ribulose-phosphate 3-epimerase: rpe (MCCP01_0324), MCCP01_0658.
14. D-Ribulose 5-phosphate => D-Ribulose 1,5-bisphosphate. Reaction R01523. No gene is listed for this step.

Reaction sequence 3 (genes listed for only part of it)
1. alpha-D-Glucose => alpha-D-Glucose 6-phosphate. Reaction R01786 or R02189 or R09085. No gene is listed for this step.
2. alpha-D-Glucose 6-phosphate <=> D-Fructose 6-phosphate (R13199, EC 5.3.1.9). Catalysed by glucose-6-phosphate isomerase: pgi (MCCP01_0548).
3. D-Fructose 6-phosphate => D-Fructose 1,6-bisphosphate. ATP + D-Fructose 6-phosphate <=> ADP + D-Fructose 1,6-bisphosphate (R00756, EC 2.7.1.11). Catalysed by 6-phosphofructokinase 1: pfkA (MCCP01_0275).
4. D-Fructose 1,6-bisphosphate <=> Glycerone phosphate + D-Glyceraldehyde 3-phosphate. Reaction R01068 (fba), as in step 5 of reaction sequence 2.
5. Glycerone phosphate <=> D-Glyceraldehyde 3-phosphate. Reaction R01015 (tpiA), as in step 4 of reaction sequence 2.
6. D-Glyceraldehyde 3-phosphate <=> 3-Phospho-D-glyceroyl phosphate. Reaction R01061 (gapA), as in step 3 of reaction sequence 2.
7. 3-Phospho-D-glyceroyl phosphate <=> 3-Phospho-D-glycerate. Reaction R01512 (pgk), as in step 2 of reaction sequence 2.
8. 3-Phospho-D-glycerate <=> 2-Phospho-D-glycerate. 2-Phospho-D-glycerate <=> 3-Phospho-D-glycerate (R01518, EC 5.4.2.12). Catalysed by 2,3-bisphosphoglycerate-independent phosphoglycerate mutase: pgm (MCCP01_0850).
9. 2-Phospho-D-glycerate <=> Phosphoenolpyruvate. 2-Phospho-D-glycerate <=> Phosphoenolpyruvate + H2O (R00658, EC 4.2.1.11). Catalysed by enolase 1/2/3: eno (MCCP01_0268).
10. Phosphoenolpyruvate => Pyruvate. Reaction R00200. No gene is listed for this step.

Reaction sequence 4 (genes listed for only part of it)
1. beta-D-Glucose 6-phosphate => D-Glucono-1,5-lactone 6-phosphate. Reaction R02736 or R10907. No gene is listed for this step.
2. D-Glucono-1,5-lactone 6-phosphate => 6-Phospho-D-gluconate. Reaction R02035. No gene is listed for this step.
3. 6-Phospho-D-gluconate => D-Ribulose 5-phosphate. 6-Phospho-D-gluconate + NADP+ <=> D-Ribulose 5-phosphate + CO2 + NADPH + H+ (R01528, EC 1.1.1.44). Catalysed by 6-phosphogluconate dehydrogenase: gnd (MCCP01_0543). Alternatively: 6-Phospho-D-gluconate + NAD+ <=> D-Ribulose 5-phosphate + CO2 + NADH + H+ (R10221, EC 1.1.1.343). Catalysed by 6-phosphogluconate dehydrogenase: gnd.
4. D-Ribulose 5-phosphate <=> D-Xylulose 5-phosphate. Reaction R01529 (rpe, MCCP01_0658), as in step 13 of reaction sequence 2.
5. From the product of step 3: D-Ribulose 5-phosphate <=> D-Ribose 5-phosphate. Reaction R01056 (rpiB), as in step 12 of reaction sequence 2.
6. D-Ribose 5-phosphate + D-Xylulose 5-phosphate <=> Sedoheptulose 7-phosphate + D-Glyceraldehyde 3-phosphate. Reaction R01641 (tkt), as in step 11 of reaction sequence 2.
7. Sedoheptulose 7-phosphate + D-Glyceraldehyde 3-phosphate <=> D-Erythrose 4-phosphate + D-Fructose 6-phosphate. Reaction R08575. No gene is listed for this step.
8. D-Erythrose 4-phosphate + D-Xylulose 5-phosphate <=> D-Fructose 6-phosphate + D-Glyceraldehyde 3-phosphate. Reaction R01067 (tkt), as in step 7 of reaction sequence 2.
9. D-Fructose 6-phosphate <=> alpha-D-Glucose 6-phosphate. Reaction R13199 (pgi), as in step 2 of reaction sequence 3.
10. alpha-D-Glucose 6-phosphate <=> beta-D-Glucose 6-phosphate (R02739, EC 5.3.1.9). Catalysed by glucose-6-phosphate isomerase: pgi.

Further reactions
* Glycine => L-Serine. 5,10-Methylenetetrahydrofolate + Glycine + H2O <=> Tetrahydrofolate + L-Serine (R00945, EC 2.1.2.1). Catalysed by glycine hydroxymethyltransferase: glyA (MCCP01_0094).
* Glycine => Ammonia. Glycine + Tetrahydrofolate + NAD+ <=> 5,10-Methylenetetrahydrofolate + Ammonia + CO2 + NADH + H+ (R01221, EC 1.4.1.27). Catalysed by dihydrolipoyl dehydrogenase: dldh (MCCP01_0284), pdhD (MCCP01_0510).
* 10-Formyltetrahydrofolate => 5,10-Methenyltetrahydrofolate. 5,10-Methenyltetrahydrofolate + H2O <=> 10-Formyltetrahydrofolate + H+ (R01655, EC 3.5.4.9). Catalysed by methylenetetrahydrofolate dehydrogenase (NADP+) / methenyltetrahydrofolate cyclohydrolase: folD (MCCP01_0802).
* 5,10-Methenyltetrahydrofolate => 5,10-Methylenetetrahydrofolate. 5,10-Methylenetetrahydrofolate + NADP+ <=> 5,10-Methenyltetrahydrofolate + NADPH (R01220, EC 1.5.1.5). Catalysed by methylenetetrahydrofolate dehydrogenase (NADP+) / methenyltetrahydrofolate cyclohydrolase: folD.
* Dihydrolipoylprotein => Lipoylprotein. Dihydrolipoylprotein + NAD+ <=> Lipoylprotein + NADH + H+ (R03815, EC 1.8.1.4). Catalysed by dihydrolipoyl dehydrogenase: dldh, pdhD.
* D-Ribose 5-phosphate <=> 5-Phospho-alpha-D-ribose 1-diphosphate. ATP + D-Ribose 5-phosphate <=> AMP + 5-Phospho-alpha-D-ribose 1-diphosphate (R01049, EC 2.7.6.1). Catalysed by ribose-phosphate pyrophosphokinase: prs (MCCP01_0125).
* Pyruvate => Acetyl-CoA. Pyruvate + CoA + NAD+ <=> Acetyl-CoA + CO2 + NADH + H+ (R00209, EC 1.2.1.104). Catalysed by pyruvate dehydrogenase E1 component subunit alpha: pdhA (MCCP01_0281); pyruvate dehydrogenase E1 component subunit beta: pdhB (MCCP01_0282); dihydrolipoyl dehydrogenase: dldh, pdhD; pyruvate dehydrogenase E2 component (dihydrolipoyllysine-residue acetyltransferase): pdhC (MCCP01_0283).
* D-Glyceraldehyde 3-phosphate => 3-Phospho-D-glycerate. D-Glyceraldehyde 3-phosphate + NADP+ + H2O <=> 3-Phospho-D-glycerate + NADPH + H+ (R01058, EC 1.2.1.9). Catalysed by glyceraldehyde-3-phosphate dehydrogenase (NADP+): gapN (MCCP01_0544).
* 2-Oxoglutarate => Succinyl-CoA. 2-Oxoglutarate + CoA + NAD+ <=> Succinyl-CoA + CO2 + NADH + H+ (R08549, EC 1.2.1.105). Catalysed by dihydrolipoyl dehydrogenase: dldh, pdhD.
* alpha-D-Glucose 6-phosphate <=> beta-D-Fructose 6-phosphate (R02740, EC 5.3.1.9). Catalysed by glucose-6-phosphate isomerase: pgi.

Name of this pathway: Carbon metabolism - Mycoplasma capricolum subsp. capripneumoniae 9231-Abomsa
KEGG pathway mcac01200
Class: Pathway map

Modules complete in this genome
* PRPP biosynthesis, ribose-5P => PRPP (M00005)
* Phosphate acetyltransferase-acetate kinase pathway, acetyl-CoA => acetate (M00579)
* Pyruvate oxidation, pyruvate => acetyl-CoA (M00307)
